Cardiolipin Biosynthesis CL(i-12:0/15:0/19:0/23:0) (SMP0311537)

Organism: Mus musculus
Category: Metabolite Pathway / Metabolic

Description
Cardiolipin (CL) is an important component of the inner mitochondrial membrane where it constitutes about 20% of the total lipid composition. It is essential for the optimal function of numerous enzymes that are involved in mitochondrial energy metabolism (Wikipedia). Cardiolipin biosynthesis occurs mainly in the mitochondria, but there also exists an alternative synthesis route for CDP-diacylglycerol that takes place in the endoplasmic reticulum. This second route may supplement this pathway. All membrane-localized enzymes are coloured dark green in the image. First, dihydroxyacetone phosphate (or glycerone phosphate) from glycolysis is used by the cytosolic enzyme glycerol-3-phosphate dehydrogenase [NAD(+)] to synthesize sn-glycerol 3-phosphate. Second, the mitochondrial outer membrane enzyme glycerol-3-phosphate acyltransferase esterifies an acyl-group to the sn-1 position of sn-glycerol 3-phosphate to form 1-acyl-sn-glycerol 3-phosphate (lysophosphatidic acid or LPA). Third, the enzyme 1-acyl-sn-glycerol-3-phosphate acyltransferase converts LPA into phosphatidic acid (PA or 1,2-diacyl-sn-glycerol 3-phosphate) by esterifying an acyl-group to the sn-2 position of the glycerol backbone. PA is then transferred to the inner mitochondrial membrane to continue cardiolipin synthesis. Fourth, magnesium-dependent phosphatidate cytidylyltransferase catalyzes the conversion of PA into CDP-diacylglycerol. Fifth, CDP-diacylglycerol--glycerol-3-phosphate 3-phosphatidyltransferase synthesizes phosphatidylglycerophosphate (PGP). Sixth, phosphatidylglycerophosphatase and protein-tyrosine phosphatase dephosphorylates PGP to form phosphatidylglycerol (PG). Last, cardiolipin synthase catalyzes the synthesis of cardiolipin by transferring a phosphatidyl group from a second CDP-diacylglycerol to PG. It requires a divalent metal cation cofactor.

Reactions among these elements
1. Dihydroxyacetone phosphate + NADH => Glycerol 3-phosphate + NAD; enzyme: Glycerol-3-phosphate dehydrogenase [NAD(+)], cytoplasmic (Gpd1)
2. Isododecanoyl-CoA + Glycerol 3-phosphate => Coenzyme A + LysoPA(i-12:0/0:0); enzyme: Glycerol-3-phosphate acyltransferase

Proteins
Glycerol-3-phosphate dehydrogenase [NAD(+)], cytoplasmic (Gpd1, P13707); Glycerol-3-phosphate dehydrogenase [NAD(+)], cytoplasmic (Gpd1, Q5DTS5); 1-Acyl-sn-glycerol-3-phosphate acyltransferase epsilon (Agpat5, Q9D1E8); 1-acyl-sn-glycerol-3-phosphate acyltransferase epsilon (Agpat5, Q8CGN6); Phosphatidate cytidylyltransferase 2 (Cds2, Q99L43); Phosphatidate cytidylyltransferase 2 (Cds2, Q6NSU1); CDP-diacylglycerol--glycerol-3-phosphate 3-phosphatidyltransferase, mitochondrial (Pgs1, Q8BHF7); CDP-diacylglycerol--glycerol-3-phosphate 3-phosphatidyltransferase, mitochondrial (Pgs1, Q8R4R7); Phosphatidylglycerophosphatase and protein-tyrosine phosphatase 1 (Ptpmt1, Q66GT5); Phosphatidylglycerophosphatase and protein-tyrosine phosphatase 1 (Ptpmt1, Q9D622); Glycerol-3-phosphate acyltransferase; Cardiolipin synthase

Genes in the diagram
Gpam, Crls1

Metabolites
Coenzyme A; Cytidine monophosphate; Cytidine triphosphate; Dihydroxyacetone phosphate; Glycerol 3-phosphate; Hydrogen Ion; Isododecanoyl-CoA; LysoPA(i-12:0/0:0); NAD; NADH; Pentadecanoyl-CoA; PG(16:0/16:0); Phosphate; Pyrophosphate; Water

References
PMID 3027100, PMID 3755721, PMID 3015943, PMID 1721057, PMID 16682971, PMID 16141072